SRR9222072.asm1 (Gibbons-Lab/2021_microbiome_course_data): Methylglyoxal Metabolism
Organism: an organism or community that the file does not name
5 reactions and 10 genes.
The model file names no subsystems; reactions are grouped by the subsystem or pathway that their identifiers have in BiGG, VMH, KEGG or MetaCyc, so a group may be only a fragment of its pathway.

1. Aminoacetone:oxygen oxidoreductase(deaminating)(flavin-containing) (AACTOOR), EC 1.4.3.21, 1.4.3.4, 1.4.3.6
   Aminoacetone + H2O + O2 → Hydrogen peroxide + Methylglyoxal + Ammonium  (cytosol)

2. Aldose reductase (methylglyoxal) (ALR2), EC 1.1.1.-
   H+ + Methylglyoxal + NADPH → Acetol cytosol + NADP+  (cytosol)
   Genes: k79_104_176 or k79_31_17 or k79_31_20 or k79_32_3 or k79_44_17 or k79_60_102 or k79_83_69

3. D-Lactaldehyde:NAD+ 1-oxidoreductase (LALDO2x), EC 1.1.1.78, 1.1.1.79
   H+ + Methylglyoxal + NADH → D-Lactaldehyde + NAD+  (cytosol)
   Genes: k79_60_102 or k79_77_9

4. Lacaldehyde reductase (R-propane-1,2-diol forming) (LCARR), EC 1.1.1.77
   H+ + D-Lactaldehyde + NADH ⇌ (R)-Propane-1,2-diol + NAD+  (cytosol)
   Genes: k79_121_67 or k79_60_102

5. Methylglyoxal synthase (MGSA), EC 4.2.3.3
   Dihydroxyacetone phosphate → Methylglyoxal + Phosphate  (cytosol)
   Genes: k79_12_67 (can also be spontaneous)